A KEGG organism pathway
Organism: Francisella tularensis subsp. holarctica OSU18 (Prokaryotes > Bacteria > other Gammaproteobacteria > Francisella)
Genes are placed on KEGG's reference pathway by orthology. The organism may not use every step.

## Reaction sequence 1
1) Phosphoenolpyruvate + D-Erythrose 4-phosphate => 2-Dehydro-3-deoxy-D-arabino-heptonate 7-phosphate. Phosphoenolpyruvate + D-Erythrose 4-phosphate + H2O <=> 2-Dehydro-3-deoxy-D-arabino-heptonate 7-phosphate + Orthophosphate (R01826, EC 2.5.1.54). Catalysed by 3-deoxy-7-phosphoheptulonate synthase: aroG (FTH_1217).
2) 2-Dehydro-3-deoxy-D-arabino-heptonate 7-phosphate => 3-Dehydroquinate. 2-Dehydro-3-deoxy-D-arabino-heptonate 7-phosphate <=> 3-Dehydroquinate + Orthophosphate (R03083, EC 4.2.3.4). Catalysed by 3-dehydroquinate synthase: aroB (FTH_0795).
3) 3-Dehydroquinate => 3-Dehydroshikimate. 3-Dehydroquinate <=> 3-Dehydroshikimate + H2O (R03084, EC 4.2.1.10). Catalysed by 3-dehydroquinate dehydratase II: aroD (FTH_1539).
4) 3-Dehydroshikimate => Shikimate. Shikimate + NADP+ <=> 3-Dehydroshikimate + NADPH + H+ (R02413, EC 1.1.1.25). Catalysed by shikimate dehydrogenase: aroE1 (FTH_0167).
5) Shikimate => Shikimate 3-phosphate. ATP + Shikimate <=> ADP + Shikimate 3-phosphate (R02412, EC 2.7.1.71). Catalysed by shikimate kinase: aroK (FTH_0794).
6) Shikimate 3-phosphate => 5-O-(1-Carboxyvinyl)-3-phosphoshikimate. Phosphoenolpyruvate + Shikimate 3-phosphate <=> Orthophosphate + 5-O-(1-Carboxyvinyl)-3-phosphoshikimate (R03460, EC 2.5.1.19). Catalysed by 3-phosphoshikimate 1-carboxyvinyltransferase: aroA (FTH_0841).
7) 5-O-(1-Carboxyvinyl)-3-phosphoshikimate => Chorismate. 5-O-(1-Carboxyvinyl)-3-phosphoshikimate <=> Chorismate + Orthophosphate (R01714, EC 4.2.3.5). Catalysed by chorismate synthase: FTH_0370.

## Reaction sequence 2
1) Chorismate => Anthranilate. Chorismate + Ammonia <=> Anthranilate + Pyruvate + H2O (R00985, EC 4.1.3.27). Catalysed by anthranilate synthase component I: trpE2 (FTH_1883); anthranilate synthase component II: trpG1 (FTH_1236), trpG2 (FTH_1882). Alternatively: Chorismate + L-Glutamine <=> Anthranilate + Pyruvate + L-Glutamate (R00986, EC 4.1.3.27). Catalysed by anthranilate synthase component I: trpE2; anthranilate synthase component II: trpG1, trpG2.
2) Anthranilate => N-(5-Phospho-D-ribosyl)anthranilate. N-(5-Phospho-D-ribosyl)anthranilate + Diphosphate <=> Anthranilate + 5-Phospho-alpha-D-ribose 1-diphosphate (R01073, EC 2.4.2.18). Catalysed by anthranilate phosphoribosyltransferase: trpD (FTH_1881).
3) N-(5-Phospho-D-ribosyl)anthranilate <=> 1-(2-Carboxyphenylamino)-1-deoxy-D-ribulose 5-phosphate (R03509, EC 5.3.1.24). Catalysed by indole-3-glycerol phosphate synthase / phosphoribosylanthranilate isomerase: trpC_trpF (FTH_1875).
4) 1-(2-Carboxyphenylamino)-1-deoxy-D-ribulose 5-phosphate => Indoleglycerol phosphate. 1-(2-Carboxyphenylamino)-1-deoxy-D-ribulose 5-phosphate <=> Indoleglycerol phosphate + CO2 + H2O (R03508, EC 4.1.1.48). Catalysed by indole-3-glycerol phosphate synthase / phosphoribosylanthranilate isomerase: trpC_trpF.
5) Indoleglycerol phosphate => L-Tryptophan. L-Serine + Indoleglycerol phosphate <=> L-Tryptophan + D-Glyceraldehyde 3-phosphate + H2O (R02722, EC 4.2.1.20). Catalysed by tryptophan synthase alpha chain: trpA (FTH_0092); tryptophan synthase beta chain: trpB (FTH_0093).

## Reaction sequence 3
1) Glycerone phosphate <=> D-Glyceraldehyde 3-phosphate. D-Glyceraldehyde 3-phosphate <=> Glycerone phosphate (R01015, EC 5.3.1.1). Catalysed by triosephosphate isomerase (TIM): tpiA (FTH_1716).
2) D-Glyceraldehyde 3-phosphate <=> 3-Phospho-D-glyceroyl phosphate. D-Glyceraldehyde 3-phosphate + Orthophosphate + NAD+ <=> 3-Phospho-D-glyceroyl phosphate + NADH + H+ (R01061, EC 1.2.1.12). Catalysed by glyceraldehyde 3-phosphate dehydrogenase (phosphorylating): gapA (FTH_1121).
3) 3-Phospho-D-glyceroyl phosphate <=> 3-Phospho-D-glycerate. ATP + 3-Phospho-D-glycerate <=> ADP + 3-Phospho-D-glyceroyl phosphate (R01512, EC 2.7.2.3). Catalysed by phosphoglycerate kinase: pgk (FTH_1122).
4) 3-Phospho-D-glycerate <=> 2-Phospho-D-glycerate. 2-Phospho-D-glycerate <=> 3-Phospho-D-glycerate (R01518, EC 5.4.2.12). Catalysed by 2,3-bisphosphoglycerate-independent phosphoglycerate mutase: gpmI (FTH_1444).
5) 2-Phospho-D-glycerate <=> Phosphoenolpyruvate. 2-Phospho-D-glycerate <=> Phosphoenolpyruvate + H2O (R00658, EC 4.2.1.11). Catalysed by enolase 1/2/3: eno (FTH_1477).
6) Phosphoenolpyruvate => Pyruvate. ATP + Pyruvate <=> ADP + Phosphoenolpyruvate (R00200, EC 2.7.1.40). Catalysed by pyruvate kinase: pykA (FTH_1123).

## Reaction sequence 4
1) D-Fructose 6-phosphate + D-Glyceraldehyde 3-phosphate <=> D-Erythrose 4-phosphate + D-Xylulose 5-phosphate (R01067, EC 2.2.1.1). Catalysed by transketolase: tktA (FTH_1120).
2) D-Erythrose 4-phosphate + D-Fructose 6-phosphate <=> Sedoheptulose 7-phosphate + D-Glyceraldehyde 3-phosphate. Sedoheptulose 7-phosphate + D-Glyceraldehyde 3-phosphate <=> D-Erythrose 4-phosphate + D-Fructose 6-phosphate (R08575, EC 2.2.1.2). Catalysed by transaldolase: talA (FTH_1082).
3) Sedoheptulose 7-phosphate + D-Glyceraldehyde 3-phosphate <=> D-Ribose 5-phosphate + D-Xylulose 5-phosphate (R01641, EC 2.2.1.1). Catalysed by transketolase: tktA.
4) D-Xylulose 5-phosphate <=> D-Ribulose 5-phosphate. D-Ribulose 5-phosphate <=> D-Xylulose 5-phosphate (R01529, EC 5.1.3.1). Catalysed by ribulose-phosphate 3-epimerase: rpe (FTH_1395).
5) D-Ribulose 5-phosphate <=> D-Ribose 5-phosphate. D-Ribose 5-phosphate <=> D-Ribulose 5-phosphate (R01056, EC 5.3.1.6). Catalysed by ribose 5-phosphate isomerase A: rpiA (FTH_0738).

## Reaction sequence 5
1) Oxaloacetate + Acetyl-CoA => Citrate. Citrate + CoA <=> Acetyl-CoA + H2O + Oxaloacetate (R00351, EC 2.3.3.1). Catalysed by citrate synthase: gltA (FTH_1725).
2) Citrate => Isocitrate. Citrate <=> cis-Aconitate + H2O (R01325, EC 4.2.1.3). Catalysed by aconitate hydratase: acnA (FTH_1708). Then: Isocitrate <=> cis-Aconitate + H2O (R01900, EC 4.2.1.3). Catalysed by aconitate hydratase: acnA. Alternatively: Citrate <=> Isocitrate (R01324, EC 4.2.1.3). Catalysed by aconitate hydratase: acnA.
3) Isocitrate => 2-Oxoglutarate. Isocitrate + NADP+ <=> Oxalosuccinate + NADPH + H+ (R01899, EC 1.1.1.42). Catalysed by isocitrate dehydrogenase: FTH_0588. Then: Oxalosuccinate <=> 2-Oxoglutarate + CO2 (R00268, EC 1.1.1.42). Catalysed by isocitrate dehydrogenase: FTH_0588. Alternatively: Isocitrate + NADP+ <=> 2-Oxoglutarate + CO2 + NADPH + H+ (R00267, EC 1.1.1.42). Catalysed by isocitrate dehydrogenase: FTH_0588.

## Reaction sequence 6 (genes listed for only part of it)
1) Pyruvate => (S)-2-Acetolactate. (S)-2-Acetolactate + CO2 <=> 2 Pyruvate (R00226, EC 2.2.1.6). Catalysed by acetolactate synthase I/III small subunit: ilvH (FTH_0895).
2) (S)-2-Acetolactate <=> 3-Hydroxy-3-methyl-2-oxobutanoic acid (R05071, EC 1.1.1.86). Catalysed by ketol-acid reductoisomerase: ilvC (FTH_0896).
3) 3-Hydroxy-3-methyl-2-oxobutanoic acid => (R)-2,3-Dihydroxy-3-methylbutanoate. (R)-2,3-Dihydroxy-3-methylbutanoate + NADP+ <=> 3-Hydroxy-3-methyl-2-oxobutanoic acid + NADPH + H+ (R04440, EC 1.1.1.86). Catalysed by ketol-acid reductoisomerase: ilvC.
  Alternative to steps 2-3: (S)-2-Acetolactate => (R)-2,3-Dihydroxy-3-methylbutanoate. (R)-2,3-Dihydroxy-3-methylbutanoate + NADP+ <=> (S)-2-Acetolactate + NADPH + H+ (R04439, EC 1.1.1.86). Catalysed by ketol-acid reductoisomerase: ilvC.
4) (R)-2,3-Dihydroxy-3-methylbutanoate => 3-Methyl-2-oxobutanoic acid. Reaction R04441. No gene is listed for this step.
5) 3-Methyl-2-oxobutanoic acid <=> L-Valine. L-Valine + 2-Oxoglutarate <=> 3-Methyl-2-oxobutanoic acid + L-Glutamate (R01214, EC 2.6.1.42). Catalysed by branched-chain amino acid aminotransferase: ilvE (FTH_0122).
6) New starting compound: 2-Oxobutanoate => (S)-2-Aceto-2-hydroxybutanoate. Pyruvate + 2-Oxobutanoate <=> (S)-2-Aceto-2-hydroxybutanoate + CO2 (R08648, EC 2.2.1.6). Catalysed by acetolactate synthase I/III small subunit: ilvH.
7) (S)-2-Aceto-2-hydroxybutanoate <=> (R)-3-Hydroxy-3-methyl-2-oxopentanoate (R05069, EC 1.1.1.86). Catalysed by ketol-acid reductoisomerase: ilvC.
8) (R)-3-Hydroxy-3-methyl-2-oxopentanoate => (R)-2,3-Dihydroxy-3-methylpentanoate. (R)-2,3-Dihydroxy-3-methylpentanoate + NADP+ <=> (R)-3-Hydroxy-3-methyl-2-oxopentanoate + NADPH + H+ (R05068, EC 1.1.1.86). Catalysed by ketol-acid reductoisomerase: ilvC.
9) (R)-2,3-Dihydroxy-3-methylpentanoate => (S)-3-Methyl-2-oxopentanoic acid. Reaction R05070. No gene is listed for this step.
10) (S)-3-Methyl-2-oxopentanoic acid <=> L-Isoleucine. L-Isoleucine + 2-Oxoglutarate <=> (S)-3-Methyl-2-oxopentanoic acid + L-Glutamate (R02199, EC 2.6.1.42). Catalysed by branched-chain amino acid aminotransferase: ilvE.

## Reaction sequence 7
1) Chorismate <=> Prephenate (R01715, EC 5.4.99.5). Catalysed by chorismate mutase: FTH_0326.
2) Prephenate => Phenylpyruvate. Prephenate <=> Phenylpyruvate + H2O + CO2 (R01373, EC 4.2.1.51, 4.2.1.91). Catalysed by cyclohexadienyl dehydratase: FTH_0181; prephenate dehydratase: pheA (FTH_1301).
3) Phenylpyruvate => L-Phenylalanine. L-Phenylalanine + 2-Oxoglutarate <=> Phenylpyruvate + L-Glutamate (R00694, EC 2.6.1.1). Catalysed by aspartate aminotransferase: FTH_0378, aat (FTH_0783).

## Reaction sequence 8
1) Chorismate => Prephenate. Reaction R01715 (FTH_0326), as in step 1 of reaction sequence 7.
2) Prephenate => 3-(4-Hydroxyphenyl)pyruvate. Prephenate + NAD+ <=> 3-(4-Hydroxyphenyl)pyruvate + CO2 + NADH + H+ (R01728, EC 1.3.1.12). Catalysed by prephenate dehydrogenase: tyrA (FTH_0048).
3) 3-(4-Hydroxyphenyl)pyruvate => L-Tyrosine. L-Tyrosine + 2-Oxoglutarate <=> 3-(4-Hydroxyphenyl)pyruvate + L-Glutamate (R00734, EC 2.6.1.1). Catalysed by aspartate aminotransferase: FTH_0378, aat.

## Reaction sequence 9 (genes listed for only part of it)
1) 3-Phospho-D-glycerate <=> 3-Phosphonooxypyruvate. 3-Phospho-D-glycerate + NAD+ <=> 3-Phosphonooxypyruvate + NADH + H+ (R01513, EC 1.1.1.95). Catalysed by D-3-phosphoglycerate dehydrogenase / 2-oxoglutarate reductase: serA (FTH_0716).
2) 3-Phosphonooxypyruvate <=> O-Phospho-L-serine. O-Phospho-L-serine + 2-Oxoglutarate <=> 3-Phosphonooxypyruvate + L-Glutamate (R04173, EC 2.6.1.52). Catalysed by phosphoserine aminotransferase: serC (FTH_0993).
3) O-Phospho-L-serine => L-Serine. Reaction R00582. No gene is listed for this step.

## Further reactions
  meso-2,6-Diaminoheptanedioate => L-Lysine. meso-2,6-Diaminoheptanedioate <=> L-Lysine + CO2 (R00451, EC 4.1.1.20). Catalysed by diaminopimelate decarboxylase: lysA1 (FTH_0271), lysA2 (FTH_1770).
  L-Methionine => S-Adenosyl-L-methionine. Orthophosphate + Diphosphate + S-Adenosyl-L-methionine <=> ATP + L-Methionine + H2O (R00177, EC 2.5.1.6). Catalysed by S-adenosylmethionine synthetase: metK (FTH_1678).
  O-Phospho-L-homoserine => L-Threonine. O-Phospho-L-homoserine + H2O <=> L-Threonine + Orthophosphate (R01466, EC 4.2.3.1). Catalysed by threonine synthase: thrC (FTH_0495).
  D-Fructose 1,6-bisphosphate <=> D-Glyceraldehyde 3-phosphate. D-Fructose 1,6-bisphosphate <=> Glycerone phosphate + D-Glyceraldehyde 3-phosphate (R01068, EC 4.1.2.13). Catalysed by fructose-bisphosphate aldolase, class II: fba (FTH_1124).
  (S)-1-Pyrroline-5-carboxylate => L-Proline. L-Proline + NADP+ <=> (S)-1-Pyrroline-5-carboxylate + NADPH + H+ (R01251, EC 1.5.1.2). Catalysed by pyrroline-5-carboxylate reductase: proC (FTH_0551).
  (R)-2-Methylmalate => 2-Methylmaleate. (R)-2-Methylmalate <=> 2-Methylmaleate + H2O (R03896, EC 4.2.1.35). Catalysed by 3-isopropylmalate/(R)-2-methylmalate dehydratase large subunit: FTH_1814; 3-isopropylmalate/(R)-2-methylmalate dehydratase small subunit: leuD (FTH_1813).
  2-Methylmaleate => D-erythro-3-Methylmalate. 2-Methylmaleate + H2O <=> D-erythro-3-Methylmalate (R03898, EC 4.2.1.35). Catalysed by 3-isopropylmalate/(R)-2-methylmalate dehydratase large subunit: FTH_1814; 3-isopropylmalate/(R)-2-methylmalate dehydratase small subunit: leuD.
  L-Arogenate => L-Phenylalanine. L-Arogenate <=> L-Phenylalanine + H2O + CO2 (R00691, EC 4.2.1.51, 4.2.1.91). Catalysed by cyclohexadienyl dehydratase: FTH_0181; prephenate dehydratase: pheA.
  D-Ribose 5-phosphate => 5-Phospho-alpha-D-ribose 1-diphosphate. ATP + D-Ribose 5-phosphate <=> AMP + 5-Phospho-alpha-D-ribose 1-diphosphate (R01049, EC 2.7.6.1). Catalysed by ribose-phosphate pyrophosphokinase: prsA (FTH_0927).
  alpha-Isopropylmalate => (2R,3S)-3-Isopropylmalate. (2R,3S)-3-Isopropylmalate <=> alpha-Isopropylmalate (R10170, EC 4.2.1.33). Catalysed by 3-isopropylmalate/(R)-2-methylmalate dehydratase large subunit: FTH_1814; 3-isopropylmalate/(R)-2-methylmalate dehydratase small subunit: leuD.
  L-Aspartate <=> Oxaloacetate. L-Aspartate + 2-Oxoglutarate <=> Oxaloacetate + L-Glutamate (R00355, EC 2.6.1.1). Catalysed by aspartate aminotransferase: FTH_0378, aat.
  L-Aspartate => L-Alanine. L-Aspartate <=> L-Alanine + CO2 (R00397, EC 4.1.1.12). Catalysed by aspartate 4-decarboxylase: aspD (FTH_0320).
  L-Aspartate => L-Asparagine. ATP + L-Aspartate + L-Glutamine + H2O <=> AMP + Diphosphate + L-Asparagine + L-Glutamate (R00578, EC 6.3.5.4). Catalysed by asparagine synthase (glutamine-hydrolysing): asnB (FTH_0600).
  L-Glutamate => L-Glutamine. ATP + L-Glutamate + Ammonia <=> ADP + Orthophosphate + L-Glutamine (R00253, EC 6.3.1.2). Catalysed by glutamine synthetase: glnA (FTH_1821).
  Glycine <=> L-Serine. 5,10-Methylenetetrahydrofolate + Glycine + H2O <=> Tetrahydrofolate + L-Serine (R00945, EC 2.1.2.1). Catalysed by glycine hydroxymethyltransferase: glyA (FTH_0705).
  L-Serine => Pyruvate. L-Serine <=> Pyruvate + Ammonia (R00220, EC 4.3.1.17). Catalysed by L-serine dehydratase: sdaA_tdcB (FTH_1299).
  (S)-1-Pyrroline-5-carboxylate => L-Proline. L-Proline + NAD+ <=> (S)-1-Pyrroline-5-carboxylate + NADH + H+ (R01248, EC 1.5.1.2). Catalysed by pyrroline-5-carboxylate reductase: proC.
  L-Leucine <=> 4-Methyl-2-oxopentanoate. L-Leucine + 2-Oxoglutarate <=> 4-Methyl-2-oxopentanoate + L-Glutamate (R01090, EC 2.6.1.42). Catalysed by branched-chain amino acid aminotransferase: ilvE.

This pathway is Biosynthesis of amino acids - Francisella tularensis subsp. holarctica OSU18.
KEGG pathway fth01230
Class: Pathway map

## Modules complete in this genome
  Shikimate pathway, phosphoenolpyruvate + erythrose-4P => chorismate (M00022)
  Tryptophan biosynthesis, chorismate => tryptophan (M00023)
  Citrate cycle, first carbon oxidation, oxaloacetate => 2-oxoglutarate (M00010)
  Glycolysis, core module involving three-carbon compounds (M00002)
  PRPP biosynthesis, ribose-5P => PRPP (M00005)
  Pentose phosphate pathway, non-oxidative phase, fructose-6P => ribose-5P (M00007)
